Pathway: Biosynthesis of various plant secondary metabolites - Corynebacterium glutamicum SCgG2
KEGG pathway cgg00999
Organism: Corynebacterium glutamicum SCgG2 (Prokaryotes > Bacteria > Actinomycetota > Corynebacterium)
Genes are placed on KEGG's reference pathway by orthology. The organism may not use every step.
Class: Metabolism > Biosynthesis of other secondary metabolites

Reactions:
* L-Methionine => S-Adenosyl-L-methionine. Orthophosphate + Diphosphate + S-Adenosyl-L-methionine <=> ATP + L-Methionine + H2O (R00177, EC 2.5.1.6). Catalysed by S-adenosylmethionine synthetase: C629_08780.
* cis-beta-D-Glucosyl-2-hydroxycinnamate => cis-2-Hydroxycinnamate. cis-beta-D-Glucosyl-2-hydroxycinnamate + H2O <=> cis-2-Hydroxycinnamate + D-Glucose (R04998, EC 3.2.1.21). Catalysed by beta-glucosidase: C629_01965.
